Lactobacillus brevis WK12 (Tjmoutinho/Lactobacillus): Vitamin B6 metabolism
Organism: Levilactobacillus brevis
5 reactions and 2 genes.
The model file names no subsystems; reactions are grouped by the subsystem or pathway that their identifiers have in BiGG, VMH, KEGG or MetaCyc, so a group may be only a fragment of its pathway.

1. D-erythrose 4-phosphate:NAD+ oxidoreductase (rxn01331_c), EC 1.2.1.72
   H2O + NAD + D-Erythrose4-phosphate => NADH + 2 H+ + 4-Phosphoerythronate  (cytosol)
   Genes: 1580__SBML_DOT1SBML_DOT__peg_._903

2. ATP:pyridoxal 5'-phosphotransferase (rxn00124_c), EC 2.7.1.35
   ATP + Pyridoxal <=> ADP + Pyridoxal phosphate + H+  (cytosol)
   Genes: 1580__SBML_DOT1SBML_DOT__peg_._794

3. ATP:pyridoxine 5'-phosphotransferase (rxn01396_c), EC 2.7.1.-, 2.7.1.35
   ATP + Pyridoxol <=> ADP + H+ + Pyridoxine phosphate  (cytosol)
   Genes: 1580__SBML_DOT1SBML_DOT__peg_._794

4. ATP:pyridoxal 5'-phosphotransferase (rxn01807_c), EC 2.7.1.35
   ATP + PM <=> ADP + H+ + Pyridoxamine phosphate  (cytosol)
   Genes: 1580__SBML_DOT1SBML_DOT__peg_._794

5. Pyridoxal 5-phosphate synthase (rxn05144_c)
   L-Glutamine + Glyceraldehyde3-phosphate + D-Ribulose5-phosphate => 3 H2O + Phosphate + Pyridoxal phosphate + L-Glutamate + H+  (cytosol)